ModelinRefCondition_eig3p (SystemsBioinformatics/cbmpy): Transport, Outer Membrane Porin
Organism: an organism or community that the file does not name
44 reactions.
The model file names no subsystems; reactions are grouped by the subsystem or pathway that their identifiers have in BiGG, VMH, KEGG or MetaCyc, so a group may be only a fragment of its pathway.

1. calcium (Ca+2) transport via diffusion (extracellular to periplasm), EC 3.6.3.8
   Calcium [extracellular space] <=> Calcium [periplasm]

2. L-glutamate transport via diffusion (extracellular to periplasm)
   L-Glutamate [extracellular space] <=> L-Glutamate [periplasm]

3. Glycine transport via diffusion (extracellular to periplasm)
   Glycine [extracellular space] <=> Glycine [periplasm]

4. L-glutamine transport via diffusion (extracellular to periplasm)
   L-Glutamine [extracellular space] <=> L-Glutamine [periplasm]

5. iron (II) transport via diffusion (extracellular to periplasm)
   Fe2+ [extracellular space] <=> Fe2+ [periplasm]

6. molybdate transport via diffusion (extracellular to periplasm)
   Molybdate [extracellular space] <=> Molybdate [periplasm]

7. H2O transport via diffusion (extracellular to periplasm)
   H2O [extracellular space] <=> H2O [periplasm]

8. proton transport via diffusion (extracellular to periplasm)
   H+ [extracellular space] <=> H+ [periplasm]

9. Malate transport via diffusion (extracellular to periplasm)
   L-Malate [extracellular space] <=> L-Malate [periplasm]

10. pyruvate transport via diffusion (extracellular to periplasm)
   Pyruvate [extracellular space] <=> Pyruvate [periplasm]

11. alpha-ketoglutarate transport via diffusion (extracellular to periplasm)
   2-Oxoglutarate [extracellular space] <=> 2-Oxoglutarate [periplasm]

12. hydrogen transport
   H2 [extracellular space] <=> H2 [periplasm]

13. sucrose transport transport via diffusion (extracellular to periplasm)
   Sucrose [extracellular space] <=> Sucrose [periplasm]

14. glucose transport via diffusion (extracellular to periplasm)
   D-Glucose [extracellular space] <=> D-Glucose [periplasm]

15. L-leucine transport via diffusion (extracellular to periplasm)
   L-Leucine [extracellular space] <=> L-Leucine [periplasm]

16. copper (Cu+2) transport via diffusion (extracellular to periplasm)
   Cu2+ [extracellular space] <=> Cu2+ [periplasm]

17. L-alanine transport via diffusion (extracellular to periplasm)
   L-Alanine [extracellular space] <=> L-Alanine [periplasm]

18. ammonia transport via diffusion (extracellular to periplasm)
   Ammonium [extracellular space] <=> Ammonium [periplasm]

19. L-arginine transport via diffusion (extracellular to periplasm)
   L-Arginine [extracellular space] <=> L-Arginine [periplasm]

20. sulfate transport via diffusion (extracellular to periplasm)
   Sulfate [extracellular space] <=> Sulfate [periplasm]

21. spermidine transport via diffusion (extracellular to periplasm)
   Spermidine [extracellular space] <=> Spermidine [periplasm]

22. L-proline transport via diffusion (extracellular to periplasm)
   L-Proline [extracellular space] <=> L-Proline [periplasm]

23. putrescine transport via diffusion (extracellular to periplasm)
   Putrescine [extracellular space] <=> Putrescine [periplasm]

24. Ethanol transport via diffusion (extracellular to periplasm)
   Ethanol [extracellular space] <=> Ethanol [periplasm]

25. L-histidine transport via diffusion (extracellular to periplasm)
   L-Histidine [extracellular space] <=> L-Histidine [periplasm]

26. oxygen transport via diffusion (extracellular to periplasm)
   O2 [extracellular space] <=> O2 [periplasm]

27. iron (III) transport via diffusion (extracellular to periplasm)
   Fe3+ [extracellular space] <=> Fe3+ [periplasm]

28. acetate transport via diffusion (extracellular to periplasm)
   Acetate [extracellular space] <=> Acetate [periplasm]

29. Manganese (Mn+2) transport via diffusion (extracellular to periplasm)
   Mn2+ [extracellular space] <=> Mn2+ [periplasm]

30. sodium transport via diffusion (extracellular to periplasm)
   Sodium [extracellular space] <=> Sodium [periplasm]

31. L-lysine transport via diffusion (extracellular to periplasm)
   L-Lysine [extracellular space] <=> L-Lysine [periplasm]

32. Urea transport via diffusion (extracellular to periplasm)
   Urea [extracellular space] <=> Urea [periplasm]

33. nitrate transport via diffusion (extracellular to periplasm)
   Nitrate [extracellular space] <=> Nitrate [periplasm]

34. fumarate transport via diffusion (extracellular to periplasm)
   Fumarate [extracellular space] <=> Fumarate [periplasm]

35. D-fructose transport via diffusion (extracellular to periplasm)
   D-Fructose [extracellular space] <=> D-Fructose [periplasm]

36. cobalt (Co+2) transport via diffusion (extracellular to periplasm)
   Co2+ [extracellular space] <=> Co2+ [periplasm]

37. succinate transport via diffusion (extracellular to periplasm)
   Succinate [extracellular space] <=> Succinate [periplasm]

38. Cyanate transport via diffusion (extracellular to periplasm)
   Cyanate [extracellular space] <=> Cyanate [periplasm]

39. phosphate transport via diffusion (extracellular to periplasm)
   Phosphate [extracellular space] <=> Phosphate [periplasm]

40. citrate transport via diffusion (extracellular to periplasm)
   Citrate [extracellular space] <=> Citrate [periplasm]

41. L-serine transport via diffusion (extracellular to periplasm)
   L-Serine [extracellular space] <=> L-Serine [periplasm]

42. CO2 transport via diffusion (extracellular to periplasm)
   CO2 [extracellular space] <=> CO2 [periplasm]

43. zinc (Zn+2) transport via diffusion (extracellular to periplasm)
   Zinc [extracellular space] <=> Zinc [periplasm]

44. magnesium (Mg+2) transport via diffusion (extracellular to periplasm)
   magnesium [extracellular space] <=> magnesium [periplasm]